One subsystem of AGORA2 Escherichia coli KTE202, a genome-scale metabolic model of Escherichia coli KTE202, version 2.01: 17 reactions and 24 genes.

- 5-amino-1-(5-phospho-D-ribosyl)imidazole-4-carboxylate + H+ -> 5-amino-1-(5-phospho-D-ribosyl)imidazole + CO2 in the cytosol. 5aizc decarboxylase (EC 4.1.1.21), encoded by (A15E_RS18265 and A15E_RS18260) or A15E_RS18265 or A15E_RS18260.
- 5-Hydroxyisourate + H2O <-> 5-Hydroxy-2-oxo-4-ureido-2,5-dihydro-1H-imidazole-5-carboxylate + H+ in the cytosol. 5-Hydroxyisourate amidohydrolase, encoded by A15E_RS15580 or WP_000126547.1.
- Adenosine + H2O + H+ -> Inosine + Ammonium in the cytosol. Adenosine Deaminase (EC 3.5.4.4), encoded by A15E_RS12275 or WP_001587101.1.
- Inosine + phosphate <-> Hypoxanthine + alpha-D-Ribose 1-phosphate in the cytosol. Purine-Nucleoside Phosphorylase (Inosine) (EC 2.4.2.1, 2.4.2.15), encoded by A15E_RS21370 or WP_000224879.1.
- Deoxyinosine + phosphate <-> 2-Deoxy-D-ribose 1-phosphate + Hypoxanthine in the cytosol. Purine-Nucleoside Phosphorylase (Deoxyinosine) (EC 2.4.2.1, 2.4.2.4), encoded by A15E_RS21370 or WP_000224879.1.
- 2-deoxyadenosine + phosphate <-> 2-Deoxy-D-ribose 1-phosphate + Adenine in the cytosol. Purine-Nucleoside Phosphorylase (Deoxyadenosine) (EC 2.4.2.1), encoded by A15E_RS21370 or WP_000224879.1.
- Deoxyguanosine + phosphate <-> 2-Deoxy-D-ribose 1-phosphate + Guanine in the cytosol. Purine-Nucleoside Phosphorylase (Deoxyguanosine) (EC 2.4.2.1, 2.4.2.4), encoded by A15E_RS21370 or WP_000224879.1.
- Guanine + H2O + H+ -> Ammonium + Xanthine in the cytosol. Guanine Deaminase (EC 3.5.4.3), encoded by (A15E_RS06165 or WP_001587393.1) or (A15E_RS12275 or WP_001587101.1).
- Diphosphate + Xanthosine 5-phosphate <-> 5-Phospho-alpha-D-ribose 1-diphosphate + Xanthine in the cytosol. Xanthine phosphoribosyltransferase, reversible (EC 2.4.2.22, 2.4.2.8), encoded by A15E_RS20650 or A15E_RS19545 or WP_001291990.1.
- H2O + NAD+ + Xanthine -> H+ + NADH + Urate in the cytosol. Xanthine:NAD+ Oxidoreductase (EC 1.17.1.4), encoded by A15E_RS19425 or (A15E_RS06250 and A15E_RS06245 and A15E_RS06240).
- Guanosine + phosphate <-> Guanine + alpha-D-Ribose 1-phosphate in the cytosol. Purine-Nucleoside Phosphorylase (Guanosine) (EC 2.4.2.1, 2.4.2.15), encoded by A15E_RS21370 or WP_000224879.1.
- Nebularine + phosphate <-> Purine + alpha-D-Ribose 1-phosphate in the cytosol. Purine nucleoside:orthophosphate ribosyltransferase, encoded by WP_000224879.1.
- Adenosine + H2O -> Adenine + D-ribose in the cytosol. adenosine hydrolase (EC 3.2.2.8), encoded by A15E_RS09510 or A15E_RS21120.
- Allantoin + H2O -> allantoate + H+ in the cytosol. allantoinase (EC 3.5.2.5), encoded by A15E_RS18315.
- H2O + IMP -> Inosine + phosphate in the cytosol. 5-Nucleotidase (IMP) (EC 3.1.3.5, 3.1.3.99), encoded by A15E_RS00330 or A15E_RS18480.
- NAD+ + (-)-Ureidoglycolate -> H+ + NADH + Oxalureate in the cytosol. ureidoglycolate dehydrogenase (EC 1.1.1.154), encoded by (A15E_RS18290 or WP_000703886.1) or (WP_000703886.1 or A15E_RS18290).
- NADP+ + (-)-Ureidoglycolate <-> H+ + NADPH + Oxalureate in the cytosol. (S)-urdglyc[c]:nad[c]P+ oxidoreductase (EC 1.1.1.154), encoded by (A15E_RS18290 or WP_000703886.1) or (WP_000703886.1 or A15E_RS18290).

Subsystem: Purine catabolism